reductive monocarboxylic acid cycle in an organism or community that the file does not name
Subsystem of R_gnavus (DriesClose/Validation-PaRMMoSaHN), a genome-scale metabolic model of an organism or community that the file does not name. It holds 5 reactions and 5 genes.

reaction | equation | compartment | EC | gene rule | PMID
rxn04794_c0: propanoyl-CoA:formate C-propanoyltransferase | CoA + 2-Oxobutyrate → Formate + Propionyl-CoA | cytosol | 2.3.1.54 | BPNJPA_11925 or BPNJPA_12550 | -
rxn00157_c0: Acetyl-CoA:formate C-acetyltransferase | Pyruvate + CoA → Formate + Acetyl-CoA | cytosol | 2.3.1.54 | BPNJPA_11925 or BPNJPA_12550 | -
rxn05938_c0: pyruvate ferredoxin oxidoreductase | H+ + CO2 + Acetyl-CoA + 2 Reducedferredoxin ⇌ Pyruvate + CoA + 2 Oxidizedferredoxin | cytosol | 1.2.7.1, 1.2.7.2 | - | -
rxn10951_c0: PDH2 | 2 H+ + Pyruvate + FMN + CoA → CO2 + Acetyl-CoA + FMNH2 | cytosol | 1.2.7.1, 1.2.7.2 | - | -
rxn05940_c0: 2-oxobutanoate:ferredoxin 2-oxidoreductase (CoA-propionylating) | CoA + 2-Oxobutyrate + 2 Oxidizedferredoxin → H+ + CO2 + Propionyl-CoA + 2 Reducedferredoxin | cytosol | 1.2.7.1, 1.2.7.2 | BPNJPA_01530 or BPNJPA_04975 or BPNJPA_11495 | -